One subsystem of Model Exported from COBRA Toolbox (emilpaulitz/PCM), a genome-scale metabolic model of Arabidopsis thaliana: 113 reactions and 1 gene.

reaction | equation | compartment | EC | gene rule | PMID
t_CLT | gamma-L-Glutamyl-L-cysteine [chloroplast] => gamma-L-Glutamyl-L-cysteine [cytosol] | several | - | - | -
glycolate transporter | Glycolate [chloroplast] <=> Glycolate [cytosol] + photorespiration exchange constraint [chloroplast] | several | - | - | -
glycerate transporter | Glycerate [chloroplast] <=> D-glycerate [cytosol] + photorespiration exchange constraint [chloroplast] | several | - | - | -
t_MEX | Maltose [chloroplast] => Maltose [cytosol] | several | - | - | -
t_PPT | Orthophosphate [chloroplast] + Phosphoenolpyruvate [cytosol] <=> Orthophosphate [cytosol] + Phosphoenolpyruvate [chloroplast] | several | - | - | -
t_XPT_E4P | Orthophosphate [chloroplast] + D-Erythrose 4-phosphate [cytosol] => Orthophosphate [cytosol] + Erythrose 4-phosphate [chloroplast] | several | - | - | -
t_XPT_R5P | Orthophosphate [chloroplast] + D-Ribulose 5-phosphate [cytosol] => Orthophosphate [cytosol] + Ribulose 5-phosphate [chloroplast] | several | - | - | -
t_XPT_X5P | Orthophosphate [chloroplast] + D-Xylulose 5-phosphate [cytosol] => Orthophosphate [cytosol] + Xylulose 5-phosphate [chloroplast] | several | - | - | -
t_pGlcT | Glucose [chloroplast] => Glucose [cytosol] | several | - | - | -
AC diffusion | Acetate [cytosol] <=> Acetate [chloroplast] | several | - | - | -
Brittle1 protein transporter | Adenosine 5-monophosphate [chloroplast] => Adenosine 5-monophosphate [cytosol] | several | - | - | -
NAD transporter | Adenosine 5-monophosphate [chloroplast] + NAD+ [cytosol] <=> NAD+ [chloroplast] + Adenosine 5-monophosphate [cytosol] | several | - | - | -
Brittle1 protein transporter | Adenosine 5-diphosphate [chloroplast] => Adenosine 5-diphosphate [cytosol] | several | - | - | -
t_NTT | Adenosine 5-triphosphate [cytosol] + Adenosine 5-diphosphate [chloroplast] <=> Adenosine 5-triphosphate [chloroplast] + Adenosine 5-diphosphate [cytosol] | several | - | - | -
Brittle1 protein transporter | Adenosine 5-triphosphate [chloroplast] => Adenosine 5-triphosphate [cytosol] | several | - | - | -
Import Pi | 3 Adenosine 5-triphosphate [cytosol] + 3 H2O, water [cytosol] => 3 Adenosine 5-diphosphate [cytosol] + Orthophosphate [chloroplast] + 2 Orthophosphate [cytosol] + 3 H+, proton [chloroplast] | several | - | - | -
NAD transporter | Adenosine 5-diphosphate [chloroplast] + NAD+ [cytosol] <=> NAD+ [chloroplast] + Adenosine 5-diphosphate [cytosol] | several | - | - | -
transport, PC | H+, proton [cytosol] <=> H+, proton [chloroplast] | several | - | - | -
Tr_Pyr_H_hc | H+, proton [cytosol] + Pyruvate [cytosol] <=> Pyruvate [chloroplast] + H+, proton [chloroplast] | several | - | - | -
Tr_Pyr_Mal_hc | Pyruvate [chloroplast] + Malate [cytosol] <=> Malate [chloroplast] + Pyruvate [cytosol] | several | - | - | -
t_DiT1 | alpha-Ketoglutarate, 2-Oxoglutarate [cytosol] + Malate [chloroplast] => alpha-Ketoglutarate, 2-Oxoglutarate [chloroplast] + Malate [cytosol] | several | - | - | -
t_DiT2 | Glutamate [chloroplast] + Malate [cytosol] => Glutamate [cytosol] + Malate [chloroplast] | several | - | - | -
Glu importer | Glutamate [cytosol] => Glutamate [chloroplast] | several | - | - | -
t_DiT1b | Oxaloacetate [cytosol] + Malate [chloroplast] => Oxaloacetate [chloroplast] + Malate [cytosol] | several | - | - | -
Nucleotide transporter | Adenosine 5-triphosphate [cytosol] + Adenosine 5-diphosphate [chloroplast] + Orthophosphate [chloroplast] => Adenosine 5-triphosphate [chloroplast] + Adenosine 5-diphosphate [cytosol] + Orthophosphate [cytosol] | several | - | - | -
transport, CAs | N-Carbamoyl-L-aspartate [chloroplast] <=> N-Carbamoyl-L-aspartate [cytosol] + Pyrimidine (precursor) ex-/import pseudo metabolite [chloroplast] | several | - | - | -
transport, Uracil | H+, proton [cytosol] + Uracil [cytosol] + Pyrimidine (precursor) ex-/import pseudo metabolite [chloroplast] => H+, proton [chloroplast] + Uracil [chloroplast] | several | - | - | -
transport, CMP | Cytidine 5-monophosphate [chloroplast] <=> Cytidine 5-monophosphate [cytosol] | several | - | - | -
CO2 diffusion | CO2, carbon dioxide [cytosol] <=> CO2, carbon dioxide [chloroplast] | several | - | - | -
transport, Coenzyme-A | CoA [cytosol] <=> CoA [chloroplast] | several | - | - | -
transport, CTP | Cytidine triphosphate [cytosol] <=> Cytidine triphosphate [chloroplast] | several | - | - | -
Fum exporter | Fumarate [chloroplast] => Fumarate [cytosol] | several | - | - | -
transport, GDP | Guanosine diphosphate [cytosol] <=> Guanosine diphosphate [chloroplast] | several | - | - | -
G6P exporter | Orthophosphate [chloroplast] + beta-D-glucose 6-phosphate [cytosol] => Orthophosphate [cytosol] + beta-D-glucose 6-phosphate [chloroplast] | several | - | - | -
transport, GTP | Guanosine triphosphate [cytosol] <=> Guanosine triphosphate [chloroplast] | several | - | - | -
H2O diffusion | H2O, water [cytosol] <=> H2O, water [chloroplast] | several | - | - | -
H2S diffusion | Hydrosulfide [cytosol] <=> Hydrosulfide [chloroplast] | several | - | - | -
H-Cys exporter | Homocysteine [chloroplast] => Homocysteine [cytosol] | several | - | - | -
transport, MOB | 3-Methyl-2-oxobutanoate [chloroplast] <=> 3-Methyl-2-oxobutanoate [cytosol] | several | - | - | -
transport, NAR | Nicotinic acid ribonucleotide [chloroplast] <=> Nicotinic acid ribonucleotide [cytosol] | several | - | - | -
NAD transporter | NAD+ [cytosol] <=> NAD+ [chloroplast] | several | - | - | -
NO2 transporter | Nitrite [cytosol] => Nitrite [chloroplast] | several | - | - | -
O2 diffusion | O2, oxygen [cytosol] <=> O2, oxygen [chloroplast] | several | - | - | -
Phe exporter | Phenylalanine [chloroplast] => Phenylalanine [cytosol] | several | - | - | -
Polyol transporter 5 | D-Ribose [cytosol] => D-Ribose [chloroplast] | several | - | - | -
PRPP exporter | 5-Phosphoribosyl 1-pyrophosphate [chloroplast] => 5-Phosphoribosyl 1-pyrophosphate [cytosol] | several | - | - | -
Ser exporter | Serine [chloroplast] => Serine [cytosol] | several | - | - | -
SO4 diffusion | Sulfate [cytosol] <=> Sulfate [chloroplast] | several | - | - | -
TP/Pi translocator | Orthophosphate [cytosol] + Glyceraldehyde 3-phosphate [chloroplast] <=> Orthophosphate [chloroplast] + Glyceraldehyde 3-phosphate [cytosol] | several | - | - | -
TP/Pi translocator | Orthophosphate [cytosol] + Dihydroxyacetone phosphate [chloroplast] <=> Orthophosphate [chloroplast] + Dihydroxyacetone phosphate [cytosol] | several | - | - | -
transport, dAD | (R)-N6-dihydrolipoyl-L-lysyl-(protein) [cytosol] <=> (R)-N6-dihydrolipoyl-L-lysyl-(protein) [chloroplast] | several | - | - | -
transport, SA | Shikimate [chloroplast] <=> Shikimate [cytosol] | several | - | - | -
Lys exporter | Lysine [chloroplast] => Lysine [cytosol] | several | - | - | -
ABC Acyl Transporter D family member 2, chloroplastic | [FA0705] CoA 16:0 [Palmitoyl-CoA] [outerChloroplastEnvelopeMembrane] => [FA0705] CoA 16:0 [Palmitoyl-CoA] [cytosol] | several | - | - | -
ABC Acyl Transporter D family member 2, chloroplastic | [FA0705] CoA 18:0 [Stearoyl-CoA] [outerChloroplastEnvelopeMembrane] => [FA0705] CoA 18:0 [Stearoyl-CoA] [cytosol] | several | - | - | -
ABC Acyl Transporter D family member 2, chloroplastic | [FA0705] CoA 18:1(9Z) [Oleoyl-CoA] [outerChloroplastEnvelopeMembrane] => [FA0705] CoA 18:1(9Z) [Oleoyl-CoA] [cytosol] | several | - | - | -
protein FATTY ACID EXPORT 1, chloroplastic | [FA0101] FA 16:0 [chloroplast] => [FA0101] FA 16:0 [outerChloroplastEnvelopeMembrane] | several | - | - | -
protein FATTY ACID EXPORT 1, chloroplastic | [FA0101] FA 18:0 [chloroplast] => [FA0101] FA 18:0 [outerChloroplastEnvelopeMembrane] | several | - | - | -
Protein FATTY ACID EXPORT 1, chloroplastic | [FA0101] FA 18:1(9Z) [chloroplast] => [FA0101] FA 18:1(9Z) [outerChloroplastEnvelopeMembrane] | several | - | - | -
transport, PC | [GP0101] PC(16:0/18:2(9Z,12Z)) [cytosol] <=> [GP0101] PC(16:0/18:2(9Z,12Z)) [outerChloroplastEnvelopeMembrane] | several | - | - | -
transport, PC | [GP0101] PC(18:1(9Z)_18:2(9Z,12Z)) [cytosol] <=> [GP0101] PC(18:1(9Z)_18:2(9Z,12Z)) [outerChloroplastEnvelopeMembrane] | several | - | - | -
transport, PC | [GP0101] PC(18:2(9Z,12Z)/18:2(9Z,12Z)) [cytosol] <=> [GP0101] PC(18:2(9Z,12Z)/18:2(9Z,12Z)) [outerChloroplastEnvelopeMembrane] | several | - | - | -
transport, PA | [GP1001] PA(16:0/18:2(9Z,12Z)), eukaryotic [outerChloroplastEnvelopeMembrane] => [GP1001] PA(16:0/18:2(9Z,12Z)), eukaryotic [chloroplastMembrane] | several | - | - | -
transport, PA | [GP1001] PA(18:1(9Z)_18:2(9Z,12Z)) [outerChloroplastEnvelopeMembrane] => [GP1001] PA(18:1(9Z)_18:2(9Z,12Z)) [chloroplastMembrane] | several | - | - | -
transport, PA | [GP1001] PA(18:2(9Z,12Z)/18:2(9Z,12Z)) [outerChloroplastEnvelopeMembrane] => [GP1001] PA(18:2(9Z,12Z)/18:2(9Z,12Z)) [chloroplastMembrane] | several | - | - | -
fatty acid binding proteins | [FA0705] CoA 18:2(9Z,12Z) [Linoleoyl-CoA] [chloroplastMembrane] => [FA0705] CoA 18:2(9Z,12Z) [Linoleoyl-CoA] [cytosol] | several | - | - | -
fatty acid binding proteins | [FA0705] CoA 18:3(9Z,12Z,15Z) [Linolenoyl-CoA] [chloroplastMembrane] => [FA0705] CoA 18:3(9Z,12Z,15Z) [Linolenoyl-CoA] [cytosol] | several | - | - | -
transport, beta-GG | 3-beta-D-Galactosyl-sn-glycerol [chloroplast] <=> 3-beta-D-Galactosyl-sn-glycerol [cytosol] | several | - | - | -
transport, OPDA | [FA0201] FA 18:4;O [(15Z)-12-Oxophyto-10,15-dienoate] [chloroplastMembrane] <=> [FA0201] FA 18:4;O [(15Z)-12-Oxophyto-10,15-dienoate] [cytosol] | several | - | - | -
transport, tRNA | tRNA(Glu) [cytosol] <=> tRNA(Glu) [chloroplast] | several | - | - | -
adomet / adohcy exchange | S-Adenosylmethionine [chloroplast] + Adenosylhomocysteine [cytosol] <=> Adenosylhomocysteine [chloroplast] + S-Adenosylmethionine [cytosol] | several | - | - | -
Ammonia transporter | Ammonia [cytosol] => Ammonia [chloroplast] | several | - | - | -
Xanthoxin transporter, precursor for ABA production | Xanthoxin [chloroplast] => Xanthoxin [cytosol] | several | - | - | -
p-ABA transporter, precursor for THF production | 4-Aminobenzoate; p-ABA [chloroplast] => 4-Aminobenzoate; p-ABA [cytosol] + THF biosynthesis ex-/import constraint [chloroplast] | several | - | - | -
Tr_THF | 5,6,7,8-Tetrahydrofolate [cytosol] + THF biosynthesis ex-/import constraint [chloroplast] <=> 5,6,7,8-Tetrahydrofolate [chloroplast] | several | - | - | -
trans-zeatin riboside transporter, precursor for zeatin/cytokininin production | trans-Zeatin riboside [chloroplast] => trans-Zeatin riboside [cytosol] | several | - | - | -
riboflavin transporter | Riboflavin [chloroplast] => Riboflavin [cytosol] | several | - | - | -
2-Oxoglutaramate transporter | 2-Oxoglutaramate [cytosol] => 2-Oxoglutaramate [chloroplast] | several | - | - | -
2-Oxosuccinamate transporter | 2-Oxosuccinamate [cytosol] => 2-Oxosuccinamate [chloroplast] | several | - | - | -
Transport of Deoxycytidine from rest of the cell | Deoxycytidine [cytosol] => Deoxycytidine [chloroplast] | several | - | - | -
Transport of dCMP from rest of the cell | dCMP [cytosol] => dCMP [chloroplast] | several | - | - | -
Sucrose transporter | Sucrose [cytosol] => Sucrose [chloroplast] | several | - | AT5G59250 [At5g59250] | -
3-Aminopropanal transporter | 3-Aminopropanal [cytosol] => 3-Aminopropanal [chloroplast] | several | - | - | -
Transport of Lactoylglutathione to rest of the cell | (R)-S-Lactoylglutathione [chloroplast] => (R)-S-Lactoylglutathione [cytosol] | several | - | - | -
Transport of Methylglyoxal from rest of the cell | Methylglyoxal [cytosol] => Methylglyoxal [chloroplast] | several | - | - | -
Transport of alpha,alpha-Trehalose to rest of the cell | alpha,alpha-Trehalose [chloroplast] => alpha,alpha-Trehalose [cytosol] | several | - | - | -
Transport of GDP-L-fucose to rest of the cell | GDP-L-fucose [chloroplast] => GDP-L-fucose [cytosol] | several | - | - | -
Transport of Octanoic acid to rest of the cell | Octanoic acid [chloroplast] => Octanoic acid [cytosol] | several | - | - | -
Transport of Decanoic acid to rest of the cell | Decanoic acid [chloroplast] => Decanoic acid [cytosol] | several | - | - | -
Transport of Dodecanoic acid to rest of the cell | Dodecanoic acid [chloroplast] => Dodecanoic acid [cytosol] | several | - | - | -
Transport of Tetradecanoic acid to rest of the cell | Tetradecanoic acid [chloroplast] => Tetradecanoic acid [cytosol] | several | - | - | -
Transport of 9beta-Pimara-7,15-diene to rest of the cell | 9beta-Pimara-7,15-diene [chloroplast] => 9beta-Pimara-7,15-diene [cytosol] | several | - | - | -
Transport of Sandaracopimaradiene to rest of the cell | (+)-Sandaracopimaradiene [chloroplast] => (+)-Sandaracopimaradiene [cytosol] | several | - | - | -
Transport of ent-Isokaurene to rest of the cell | ent-Isokaurene [chloroplast] => ent-Isokaurene [cytosol] | several | - | - | -
Transport of primary fluorescent chlorophyll catabolite to rest of the cell | Primary fluorescent chlorophyll catabolite [chloroplast] => Primary fluorescent chlorophyll catabolite [cytosol] | several | - | - | -
Transport of ent-kaurene to rest of the cell | ent-Kaurene [chloroplast] => ent-Kaurene [cytosol] | several | - | - | -
Transport of alpha-Tocopherol to rest of the cell | alpha-Tocopherol [chloroplast] => alpha-Tocopherol [cytosol] | several | - | - | -
Transport of Pyridoxal phosphate; vitamin B6 from rest of the cell | Pyridoxal phosphate [cytosol] => Pyridoxal phosphate [chloroplast] | several | - | - | -
Diffusion of selenate (analogously to SO4) | Selenate [cytosol] <=> Selenate [chloroplast] | several | - | - | -
Transport of Selenohomocysteine | Selenohomocysteine [chloroplast] => Selenohomocysteine [cytosol] | several | - | - | -
Choline transporter | Choline [cytosol] => Choline [chloroplast] | several | - | - | -
transport of tryptophan | L-Tryptophan [chloroplast] => Melatonin biosynthesis ex-/import constraint [chloroplast] + L-Tryptophan [cytosol] | several | - | - | -
transport of serotonin | Melatonin biosynthesis ex-/import constraint [chloroplast] + Serotonin [cytosol] => Serotonin [chloroplast] | several | - | - | -
transport of 5-methoxytryptamine | Melatonin biosynthesis ex-/import constraint [chloroplast] + 5-Methoxytryptamine [cytosol] => 5-Methoxytryptamine [chloroplast] | several | - | - | -
transport of N-Acetylserotonin | N-Acetylserotonin [chloroplast] => Melatonin precursor export pseudo metabolite [chloroplast] + N-Acetylserotonin [cytosol] | several | - | - | -
transport of melatonin | Melatonin [chloroplast] => Melatonin precursor export pseudo metabolite [chloroplast] + Melatonin [cytosol] | several | - | - | -
CO diffusion of the chloroplast | CO [chloroplast] => CO [cytosol] | several | - | - | -
Transport of Putrescine to rest of the cell | Putrescine [chloroplast] => Putrescine [cytosol] | several | - | - | -
Transport of Succinate to rest of the cell | Succinate [chloroplast] => Succinate [cytosol] | several | - | - | -
Transport of myo-Inositol to rest of the cell | myo-Inositol [chloroplast] => myo-Inositol [cytosol] | several | - | - | -
t TPT DAP | Orthophosphate [cytosol] + Dihydroxyacetone phosphate [chloroplast] + 3-Phosphoglycerate [cytosol] => Orthophosphate [chloroplast] + Dihydroxyacetone phosphate [cytosol] + 3-Phosphoglycerate [chloroplast] | several | - | - | -
TP/Pi translocator | Orthophosphate [cytosol] + 3-Phosphoglycerate [chloroplast] <=> Orthophosphate [chloroplast] + 3-Phosphoglycerate [cytosol] | several | - | - | -
t TPT G3P | Orthophosphate [cytosol] + Glyceraldehyde 3-phosphate [chloroplast] + 3-Phosphoglycerate [cytosol] => Orthophosphate [chloroplast] + Glyceraldehyde 3-phosphate [cytosol] + 3-Phosphoglycerate [chloroplast] | several | - | - | -

Subsystem: transport